One subsystem of SRR9220114.asm1 (Gibbons-Lab/2021_microbiome_course_data), a genome-scale metabolic model of an organism or community that the file does not name: 6 reactions and 4 genes.
The model file names no subsystems; reactions are grouped by the subsystem or pathway that their identifiers have in BiGG, VMH, KEGG or MetaCyc, so a group may be only a fragment of its pathway.

1. Acetyl-CoA synthase (propionate), EC 6.2.1.17
   ATP + Coenzyme A + Propionate (n-C3:0) => AMP + Propanoyl-CoA + Diphosphate  (cytosol)
   Genes: k141_140_97 or k141_342_74

2. PACPT_1
   Coenzyme A + Propionyladenylate <=> AMP + Propanoyl-CoA  (cytosol)
   Genes: k141_140_97

3. Propionyl-CoA carboxylase, EC 6.4.1.3
   ATP + Bicarbonate + Propanoyl-CoA => ADP + H+ + (S)-Methylmalonyl-CoA + Phosphate  (cytosol)
   Genes: k141_150_131

4. PPNDH2
   Flavin adenine dinucleotide oxidized + Propanoyl-CoA <=> Flavin adenine dinucleotide reduced + Propenoyl-CoA  (cytosol)
   Genes: k141_153_12

5. APAT_1
   ATP + Propionate (n-C3:0) <=> Propionyladenylate + Diphosphate  (cytosol)
   Genes: k141_140_97

6. (S)-Methylmalonate semialdehyde:NAD+ oxidoreductase (CoA-propanoylating), EC 1.2.1.27
   Coenzyme A + (S)-Methylmalonate semialdehyde + Nicotinamide adenine dinucleotide => CO2 + Nicotinamide adenine dinucleotide - reduced + Propanoyl-CoA  (cytosol)
   Genes: k141_153_12

Subsystem: Propanoate metabolism